glycolysis I (from glucose 6-phosphate) in an organism or community that the file does not name
Subsystem of Generated from BioCyc Pathway/Genome Database (SystemsBioinformatics/pub-data), a genome-scale metabolic model of an organism or community that the file does not name. It holds 4 reactions.

- 2-phospho-D-glycerate <=> 3-phospho-D-glycerate in the CCO-CYTOSOL. 2-Phospho-D-glycerate 2,3-phosphomutase (EC 5.4.2.11), no gene assigned. BIOCYC: RXN-15513
- a [protein]-L-histidine + 2,3-diphospho-D-glycerate <=> a [protein]-Npi-phospho-L-histidine + 3-phospho-D-glycerate in the CCO-CYTOSOL. RXN-15511, no gene assigned. BIOCYC: RXN-15511
- a [protein]-Npi-phospho-L-histidine + 2-phospho-D-glycerate <=> a [protein]-L-histidine + 2,3-diphospho-D-glycerate in the CCO-CYTOSOL. RXN-15510, no gene assigned. BIOCYC: RXN-15510
- beta-D-fructofuranose 6-phosphate + ATP => beta-D-fructose 1,6-bisphosphate + ADP + H+ in the CCO-CYTOSOL. 6PFRUCTPHOS-RXN (EC 2.7.1.11), no gene assigned. BIOCYC: 6PFRUCTPHOS-RXN